A KEGG organism pathway
Organism: Magnetospirillum gryphiswaldense MSR-1 v2 (Prokaryotes > Bacteria > Alphaproteobacteria > Magnetospirillum)
Derived from the reference map by orthology, which does not show that the pathway is active here.

[Interactions and regulation (reference wiring, genes placed by orthology)]
- cheA/MGMSRv2__1359 [cheA]/MGMSRv2__3726 [cheA] activates cheY group (cheY, MGMSRv2__2051 [cheY], MGMSRv2__2707 [cheY], MGMSRv2__0018 [cheY], MGMSRv2__0724 [cheY], MGMSRv2__0456 [cheY]) and cheB group (cheB, cheB4, cheB3, gmr, MGMSRv2__1656 [cheBR], MGMSRv2__1667 [cheBR], MGMSRv2__0732 [cheBR]) by phosphorylation.
- cheB group activates and inhibits mcp4 group (mcp4, mcp, MGMSRv2__2036 [mcp], MGMSRv2__2081 [mcp], MGMSRv2__3585 [mcp], MGMSRv2__0734 [mcp], MGMSRv2__0740 [mcp], MGMSRv2__2842 [mcp], MGMSRv2__0794 [mcp], MGMSRv2__3705 [mcp], MGMSRv2__3729 [mcp], MGMSRv2__2176 [mcp], MGMSRv2__2934 [mcp], MGMSRv2__0152 [mcp], MGMSRv2__0874 [mcp], MGMSRv2__2284 [mcp], MGMSRv2__0237 [mcp], MGMSRv2__0965 [mcp], MGMSRv2__0977 [mcp], MGMSRv2__0983 [mcp], MGMSRv2__1691 [mcp], MGMSRv2__3090 [mcp], MGMSRv2__0391 [mcp], MGMSRv2__1867 [mcp], MGMSRv2__1868 [mcp], MGMSRv2__1877 [mcp], MGMSRv2__1353 [mcp], MGMSRv2__2009 [mcp], MGMSRv2__4255 [mcp], MGMSRv2__3965 [mcp], MGMSRv2__4081 [mcp]) and aer/MGMSRv2__1376 [aer] by demethylation.
- aer/MGMSRv2__1376 [aer] activates the complex of cheW group (cheW, MGMSRv2__1361 [cheW], MGMSRv2__1363 [cheW], MGMSRv2__3723 [cheW]) + cheA/MGMSRv2__1359 [cheA]/MGMSRv2__3726 [cheA].
- mcp4 group activates the complex of cheW group + cheA/MGMSRv2__1359 [cheA]/MGMSRv2__3726 [cheA].
- cheY group acts indirectly on the complex of fliN/MGMSRv2__2064 [fliN] + fliM + fliG.
- cheY group dissociates from MGMSRv2__2070 [cheC].
- MGMSRv2__2070 [cheC] binds cheD.
- cheD activates mcp4 group and aer/MGMSRv2__1376 [aer].
- The complex of fliN/MGMSRv2__2064 [fliN] + fliM + fliG acts indirectly on the complex of MGMSRv2__1013 [motA]/MGMSRv2__1101 [motA] + MGMSRv2__0245 [motB]/MGMSRv2__1012 [motB]/MGMSRv2__1100 [motB].
- cheR group (cheR, gmr, MGMSRv2__1362 [cheR], MGMSRv2__3727 [cheR], MGMSRv2__1656 [cheBR], MGMSRv2__1667 [cheBR], MGMSRv2__0732 [cheBR]) activates and inhibits mcp4 group and aer/MGMSRv2__1376 [aer] by methylation.
- cheZ group (cheZ, MGMSRv2__3709 [cheZ], MGMSRv2__2935 [cheZ], MGMSRv2__2487 [cheZ]) inhibits cheY group by dephosphorylation.
- fliN/MGMSRv2__2064 [fliN] inhibits cheY group by dephosphorylation.
- D-Ribose activates MGMSRv2__1275 [rbsB].

[Genes]
- MGMSRv2__2036: putative chemotaxis methyl-accepting receptor [K03406]
- MGMSRv2__2081: putative Chemotaxis methyl-accepting receptor, signalling [K03406]
- MGMSRv2__3585: putative chemotaxis methyl-accepting receptor [K03406]
- MGMSRv2__0734: putative chemoreceptor [K03406]
- MGMSRv2__0740: Putative Methyl-accepting chemotaxis protein [K03406]
- MGMSRv2__2842: putative Chemoreceptor mcpA [K03406]
- MGMSRv2__0794: conserved protein of unknown function [K03406]
- MGMSRv2__3705: Methyl-accepting chemotaxis protein [K03406]
- MGMSRv2__3729: putative Methyl-accepting chemotaxis sensory transducer [K03406]
- MGMSRv2__2176: Methyl-accepting chemotaxis protein [K03406]
- MGMSRv2__2934: putative Methyl-accepting chemotaxis sensory transducer [K03406]
- MGMSRv2__0152: putative Histidine kinase, HAMP region:Bacterial chemotaxis sensory transducer [K03406]
- MGMSRv2__0874: putative Methyl-accepting chemotaxis sensory transducer [K03406]
- MGMSRv2__2284: Putative Methyl-accepting chemotaxis protein [K03406]
- MGMSRv2__0237: putative chemotaxis methyl-accepting receptor, signalling [K03406]
- MGMSRv2__0965: putative Methyl-accepting chemotaxis protein [K03406]
- MGMSRv2__0977: Histidine kinase, HAMP region:Bacterial chemotaxis sensory transducer [K03406]
- MGMSRv2__0983: putative methyl-accepting chemotaxis protein [K03406]
- MGMSRv2__1691: Methyl-accepting chemotaxis sensory transducer [K03406]
- MGMSRv2__3090: Histidine kinase, HAMP region:Bacterial chemotaxis sensory transducer [K03406]
- MGMSRv2__0391: putative chemotaxis methyl-accepting receptor [K03406]
- MGMSRv2__1867: Putative methyl-accepting chemotaxis protein [K03406]
- MGMSRv2__1868: putative methyl-accepting chemotaxis protein [K03406]
- MGMSRv2__1877: Methyl-accepting chemotaxis protein [K03406]
- MGMSRv2__1353: conserved protein of unknown function, containing chemotaxis methyl-accepting receptor, signalling [K03406]
- MGMSRv2__2009: putative chemotaxis methyl-accepting receptor, signalling [K03406]
- mcp4 (MGMSRv2__2724): Methyl-accepting chemotaxis sensory transducer [K03406]
- mcp (MGMSRv2__2732): Chemotaxis sensory transducer [K03406]
- mcp4 (MGMSRv2__2733): Methyl-accepting chemotaxis protein 4 [K03406]
- MGMSRv2__4255: putative Methyl-accepting chemotaxis protein (modular protein) [K03406]
- MGMSRv2__3965: putative Methyl-accepting chemotaxis protein [K03406]
- mcp (MGMSRv2__4038): Methyl-accepting chemotaxis protein [K03406]
- mcp (MGMSRv2__4077): Methyl-accepting chemotaxis protein [K03406]
- MGMSRv2__4081: putative chemoreceptor mcpA [K03406]
- MGMSRv2__1376: Methyl-accepting chemotaxis protein [K03776]
- aer (MGMSRv2__3813): fused signal transducer for aerotaxis sensory component; methyl accepting chemotaxis component [K03776]
- MGMSRv2__1275: putative D-ribose-binding periplasmic protein [K10439]
- cheA (MGMSRv2__0985): Chemotaxis protein cheA [K03407; EC 2.7.13.3]
- cheA (MGMSRv2__2918): Chemotaxis protein cheA [K03407; EC 2.7.13.3]
- MGMSRv2__1359: putative gliding motility regulatory protein [K03407; EC 2.7.13.3]
- MGMSRv2__3726: putative gliding motility regulatory protein [K03407; EC 2.7.13.3]
- cheW (MGMSRv2__0984): Chemotaxis protein cheW [K03408]
- MGMSRv2__1361: conserved protein of unknown function, containing CheW-like protein [K03408]
- MGMSRv2__1363: conserved protein of unknown function, containing CheW-like protein [K03408]
- MGMSRv2__3723: putative chemotaxis protein CheW [K03408]
- cheW (MGMSRv2__2919): Transducer coupling protein [K03408]
- cheY (MGMSRv2__2527): Chemotaxis protein CheY [K03413]
- cheY (MGMSRv2__0950): regulator of chemotaxis and motility [K03413]
- MGMSRv2__2051: Putative response regulator receiver (CheY-like protein) [K03413]
- MGMSRv2__2707: conserved protein of unknown function, containing signal transduction response regulator, receiver domain [K03413]
- cheY (MGMSRv2__0986): Chemotaxis protein cheY [K03413]
- MGMSRv2__0018: putative CheY-like receiver [K03413]
- MGMSRv2__0724: putative probable chemotaxis protein CheY [K03413]
- cheY (MGMSRv2__3647): Chemotaxis protein CheY [K03413]
- cheY (MGMSRv2__3710): chemotaxis regulator transmitting signal to flagellar motor component [K03413]
- cheY (MGMSRv2__2920): regulator of chemotaxis and motility [K03413]
- cheY (MGMSRv2__3086): Chemotaxis protein CheY [K03413]
- MGMSRv2__0456: putative signal transduction response regulator(Chemotaxis protein CheY) [K03413]
- cheY (MGMSRv2__0457): Signal transduction response regulator(Chemotaxis protein CheY) [K03413]
- MGMSRv2__2070: putative CheC-like protein [K03410]
- MGMSRv2__3709: putative Protein phosphatase CheZ [K03414]
- MGMSRv2__2935: conserved protein of unknown function [K03414]
- MGMSRv2__2487: conserved protein of unknown function [K03414]
- cheZ (MGMSRv2__2698): Protein phosphatase CheZ [K03414]
- cheB (MGMSRv2__0980): Chemotaxis Response Regulator protein CheB-glutamate methylesterase [K03412; EC 3.1.1.61, 3.5.1.44]
- cheB4 (MGMSRv2__1358): Chemotaxis response regulator protein-glutamate methylesterase 4 [K03412; EC 3.1.1.61, 3.5.1.44]
- cheB3 (MGMSRv2__3728): Chemotaxis response regulator protein-glutamate methylesterase 3 [K03412; EC 3.1.1.61, 3.5.1.44]
- cheB (MGMSRv2__2921): Chemotaxis response regulator protein-glutamate methylesterase 1 [K03412; EC 3.1.1.61, 3.5.1.44]
- MGMSRv2__1656: MCP methyltransferase/methylesterase, CheR/CheB with PAS/PAC sensor [K13924; EC 2.1.1.80, 3.1.1.61]
- MGMSRv2__1667: conserved protein of unknown function [K13924; EC 2.1.1.80, 3.1.1.61]
- gmr (MGMSRv2__3079): modulator of Rnase II stability [K13924; EC 2.1.1.80, 3.1.1.61]
- MGMSRv2__0732: Cyanobacterial phytochrome A [K13924; EC 2.1.1.80, 3.1.1.61]
- cheD (MGMSRv2__0981): Chemotaxis protein cheD [K03411; EC 3.5.1.44]
- cheR (MGMSRv2__0982): Chemotaxis protein methyltransferase [K00575; EC 2.1.1.80]
- MGMSRv2__1362: Chemotaxis protein methyltransferase [K00575; EC 2.1.1.80]
- MGMSRv2__3727: putative Protein methyltransferase frzF [K00575; EC 2.1.1.80]
- cheR (MGMSRv2__2922): Chemotaxis protein methyltransferase [K00575; EC 2.1.1.80]
- fliG (MGMSRv2__3630): Flagellar motor switch protein fliG [K02410]
- fliM (MGMSRv2__3713): Flagellar motor switch protein FliM [K02416]
- MGMSRv2__2064: putative flagellar motor switch FliN/Type III secretion HrcQb [K02417]
- fliN (MGMSRv2__3628): Flagellar motor switch protein FliN [K02417]
- MGMSRv2__1013: putative flagellar motor component [K02556]
- MGMSRv2__1101: putative Motility protein A [K02556]
- MGMSRv2__0245: Putative outer membrane protein, OmpA/MotB, C-terminal [K02557]
- MGMSRv2__1012: putative flagellar motor apparatus component [K02557]
- MGMSRv2__1100: putative Flagellar motor protein [K02557]

[Compounds on the reference map, across all species]
L-Aspartate; Dipeptide; D-Ribose; D-Galactose; Maltose; Serine

Name of this pathway: Bacterial chemotaxis - Magnetospirillum gryphiswaldense MSR-1 v2
KEGG pathway mgy02030
Class: Cellular Processes > Cell motility

Chemotaxis is the process by which cells sense chemical gradients in their environment and then move towards more favorable conditions. In chemotaxis, events at the receptors control autophosphorylation of the CheA histidine kinase, and the phosphohistidine is the substrate for the response regulator CheY, which catalyzes the transfer of the phosphoryl group to a conserved aspartate. The resulting CheY-P can interact with the switch mechanism in the motor. This interaction causes a change in behavior, such as in direction or speed of rotation of flagella.

[Related pathways]
- Flagellar assembly
